940296.3 (emmamglass/PATHGENN): Porphyrin and chlorophyll metabolism
Organism: Neisseria gonorrhoeae TCDC-NG08107
22 reactions and 30 genes.
The model file names no subsystems; reactions are grouped by the subsystem or pathway that their identifiers have in BiGG, VMH, KEGG or MetaCyc, so a group may be only a fragment of its pathway.
Identifiers like cyj:Cyan7822_3999 are KEGG genes, often of other species, which seem to stand in for this genome's matching genes.

- Mg-Protoporphyrin IX 13-monomethyl ester + H2O + A <=> 13(1)-Hydroxy-Mg-protoporphyrin IX 13-monomethyl ester + AH2 in the cytosol. rxn11665, encoded by cyj:Cyan7822_3999 or dti:Desti_0268 or mfc:BRM9_1477.
- 13(1)-Hydroxy-Mg-protoporphyrin IX 13-monomethyl ester + A <=> 13(1)-Oxo-Mg-protoporphyrin IX 13-monomethyl ester + AH2 in the cytosol. rxn11666, encoded by cyj:Cyan7822_3999 or dti:Desti_0268 or mfc:BRM9_1477.
- 13(1)-Oxo-Mg-protoporphyrin IX 13-monomethyl ester + A <=> Divinylprotochlorophyllide + AH2 in the cytosol. rxn11667, encoded by cyj:Cyan7822_3999 or dti:Desti_0268 or mfc:BRM9_1477.
- Cobalt-precorrin 5B + S-Adenosyl-L-methionine <=> Cobalt-precorrin 6 + S-Adenosyl-homocysteine + H+ in the cytosol. S-Adenosyl-L-Methionine:Cobalt-Precorrin-5B (C1)-Methyltransferase (EC 2.1.1.195), encoded by fpr:FP2_02770 or pth:PTH_0951 or fpa:FPR_29210.
- S-Adenosyl-L-methionine + Cobalt-precorrin 6B <=> Cobalt-precorrin 7 + S-Adenosyl-homocysteine + H+ in the cytosol. rxn07588 (EC 2.1.1.-, 2.1.1.132), encoded by hpar:AL518_20325 or step:IC006_1623 or tah:SU86_006525.
- 2 S-Adenosyl-L-methionine + UroporphyrinogenIII <=> Precorrin 2 + 2 S-Adenosyl-homocysteine + H+ in the cytosol. Uroporphyrinogen Methyltransferase (EC 2.1.1.107), encoded by ngk:NGK_0517.
- Co2+ + Sirohydrochlorin <=> Cobalt-precorrin 2 + 2 H+ in the cytosol. Anaerobic Cobalt Chelatase (EC 4.99.1.3), encoded by kal:KALB_1452.
- 4 Fe2+ + O2 + 4 H+ <=> 4 fe3 + 2 H2O in the cytosol. Ferroxidase, Iron Ii:Oxygen Oxidoreductase (EC 1.16.3.1), encoded by txi:TH3_14525 or nme:NMB1207 or ngk:NGK_1016.
- Mg + Protoporphyrin + H2O + ATP <=> Mg-protoporphyrin IX + ADP + Phosphate + 3 H+ in the cytosol. Magnesium-protoporphyrin IX chelatase (EC 6.6.1.1), encoded by nno:NONO_c55210.
- Dimethylbenzimidazole + Nicotinate ribonucleotide <=> H+ + Niacin + alpha-Ribazole 5'-phosphate in the cytosol. CobT (EC 2.4.2.21), encoded by bpsa:BBU_1201.
- alpha-Ribazole 5'-phosphate + H2O => alpha-Ribazole + Phosphate in the cytosol. alpha-ribazole 5-phosphate phosphatase (EC 3.1.3.73), encoded by kre:GWK63_00375.
- UroporphyrinogenI + 4 H+ => CoproporphyrinogenI + 4 CO2 in the cytosol. RXN-10642 (EC 4.1.1.37), encoded by ngo:NGO0362.
- Hydrogenobyrinate diamide + H2O + ATP + Co2+ <=> Cob(II)yrinate diamide + ADP + Phosphate + 5 H+ in the cytosol. Hydrogenobyrinic-Acid-A,C-Diamide:Cobalt Cobalt-Ligase (Adp-Forming) (EC 6.6.1.2), encoded by xba:C7S18_23995.
- Protoporphyrin + Fe2+ <=> Heme + 2 H+ in the cytosol. FCLT (EC 4.99.1.1), encoded by ngk:NGK_0441.
- tRNA-Glu + ATP + L-Glutamate <=> L-Glutamyl-tRNA-Glu + PPi + AMP + H+ in the cytosol. Glutamate--Trna Ligase (EC 6.1.1.17, 6.1.1.24), encoded by ngk:NGK_2326 or apv:Apar_1332.
- NADPH + H+ + L-Glutamyl-tRNA-Glu <=> NADP + L-Glutamate1-semialdehyde + tRNA-Glu in the cytosol. L-Glutamate-Semialdehyde: Nadp+ Oxidoreductase(L-Glutamyl-Trna(Glu)-Forming) (EC 1.2.1.70), encoded by ngo:NGO1403.
- L-Glutamate1-semialdehyde <=> 5-Aminolevulinate in the cytosol. (S)-4-Amino-5-oxopentanoate 4,5-aminomutase (EC 5.4.3.8), encoded by ngo:NGO0040 or nfa:NFA_14400.
- 2 5-Aminolevulinate => Porphobilinogen + 2 H2O + H+ in the cytosol. 5-Aminolevulinate hydro-lyase(adding 5-aminolevulinate and (EC 4.2.1.24), encoded by ngk:NGK_0545.
- H2O + 4 Porphobilinogen => Hydroxymethylbilane + 4 NH3 in the cytosol. (4-[2-carboxyethyl]-3-[carboxymethyl]pyrrol-2-yl)methyltransferase (hydrolysing) (EC 2.5.1.61, 4.3.1.8), encoded by ngk:NGK_0193.
- Hydroxymethylbilane <=> H2O + UroporphyrinogenIII in the cytosol. Hydroxymethylbilane hydro-lyase(cyclizing) (EC 4.2.1.75), encoded by ngo:NGO0359.
- UroporphyrinogenIII + 4 H+ => 4 CO2 + CoproporphyrinogenIII in the cytosol. Uroporphyrinogen Iii Decarboxylase (EC 4.1.1.37), encoded by ngo:NGO0362.
- CoproporphyrinogenIII + 2 S-Adenosyl-L-methionine <=> ProtoporphyrinogenIX + 2 5'-Deoxyadenosine + 2 CO2 + 2 L-Methionine in the cytosol. Coproporphyrinogen-Iii:S-Adenosyl-L-Methionine Oxidoreductase(Decarboxylating) (EC 1.3.98.3, 1.3.99.22), encoded by sth:STH483 or ngo:NGO1580.